# Biosynthesis of amino acids - Lysinibacillus sp. YS11
KEGG pathway lys01230
Organism: Lysinibacillus sp. YS11 (Prokaryotes > Bacteria > Bacilli > Lysinibacillus)
Genes are placed on KEGG's reference pathway by orthology. The organism may not use every step.
Class: Pathway map

This map presents a modular architecture of the biosynthesis pathways of twenty amino acids, which may be viewed as consisting of the core part and its extensions. The core part is the KEGG module for conversion of three-carbon compounds from glyceraldehyde-3P to pyruvate, together with the pathways around serine and glycine. This KEGG module is the most conserved one in the KEGG MODULE database and is found in almost all the completely sequenced genomes. The extensions are the pathways containing the reaction modules RM001, RM033, RM032, and RM002 for biosynthesis of branched-chain amino acids (left) and basic amino acids (bottom), and the pathways for biosynthesis of histidine and aromatic amino acids (top right). It is interesting to note that the so-called essential amino acids that cannot be synthesized in human and other organisms generally appear in these extensions. Furthermore, the bottom extension of basic amino acids appears to be most divergent containing multiple pathways for lysine biosynthesis and multiple gene sets for arginine biosynthesis.

[Methionine biosynthesis, aspartate => homoserine => methionine (module M00017, complete in this genome)]
Step 1: L-Aspartate => 4-Phospho-L-aspartate. ATP + L-Aspartate <=> ADP + 4-Phospho-L-aspartate (R00480, EC 2.7.2.4). Catalysed by aspartate kinase: LBYS11_09275, LBYS11_16615.
Step 2: 4-Phospho-L-aspartate => L-Aspartate 4-semialdehyde. L-Aspartate 4-semialdehyde + Orthophosphate + NADP+ <=> 4-Phospho-L-aspartate + NADPH + H+ (R02291, EC 1.2.1.11). Catalysed by aspartate-semialdehyde dehydrogenase: LBYS11_05300.
Step 3: L-Aspartate 4-semialdehyde => L-Homoserine. L-Homoserine + NAD+ <=> L-Aspartate 4-semialdehyde + NADH + H+ (R01773, EC 1.1.1.3). Catalysed by homoserine dehydrogenase: LBYS11_02000. Alternatively: L-Homoserine + NADP+ <=> L-Aspartate 4-semialdehyde + NADPH + H+ (R01775, EC 1.1.1.3). Catalysed by homoserine dehydrogenase: LBYS11_02000.
Step 4: L-Homoserine => O-Succinyl-L-homoserine. Succinyl-CoA + L-Homoserine <=> CoA + O-Succinyl-L-homoserine (R01777, EC 2.3.1.46). Catalysed by homoserine O-succinyltransferase/O-acetyltransferase: LBYS11_11850.
Step 5: O-Succinyl-L-homoserine => L-Cystathionine. O-Succinyl-L-homoserine + L-Cysteine <=> L-Cystathionine + Succinate (R03260, EC 2.5.1.48). Catalysed by cystathionine gamma-synthase: LBYS11_13625.
Step 6: From the product of step 3: L-Homoserine => O-Phospho-L-homoserine. ATP + L-Homoserine <=> ADP + O-Phospho-L-homoserine (R01771, EC 2.7.1.39). Catalysed by homoserine kinase: LBYS11_20860.
Step 7: O-Phospho-L-homoserine => L-Cystathionine. Reaction R13363. No gene is listed for this step.
Step 8: L-Cystathionine => L-Homocysteine. L-Cystathionine + H2O <=> L-Homocysteine + Ammonia + Pyruvate (R01286, EC 4.4.1.13). Catalysed by cysteine-S-conjugate beta-lyase: LBYS11_13630; cysteine-S-conjugate beta-lyase: LBYS11_17965.
Step 9: L-Homocysteine => L-Methionine. 5-Methyltetrahydrofolate + L-Homocysteine <=> Tetrahydrofolate + L-Methionine (R00946, EC 2.1.1.13). Catalysed by 5-methyltetrahydrofolate--homocysteine methyltransferase: metH (LBYS11_20260); methionine synthase / methylenetetrahydrofolate reductase (NADH): LBYS11_20265. Alternatively: 5-Methyltetrahydropteroyltri-L-glutamate + L-Homocysteine <=> Tetrahydropteroyltri-L-glutamate + L-Methionine (R04405, EC 2.1.1.14). Catalysed by 5-methyltetrahydropteroyltriglutamate--homocysteine methyltransferase: metE (LBYS11_11240).

[Lysine biosynthesis, DAP aminotransferase pathway, aspartate => lysine (module M00527, complete in this genome)]
Step 1: L-Aspartate => 4-Phospho-L-aspartate. Reaction R00480 (LBYS11_09275, LBYS11_16615), as in step 1 of module M00017.
Step 2: 4-Phospho-L-aspartate => L-Aspartate 4-semialdehyde. Reaction R02291 (LBYS11_05300), as in step 2 of module M00017.
Step 3: L-Aspartate 4-semialdehyde => (2S,4S)-4-Hydroxy-2,3,4,5-tetrahydrodipicolinate. L-Aspartate 4-semialdehyde + Pyruvate <=> (2S,4S)-4-Hydroxy-2,3,4,5-tetrahydrodipicolinate + H2O (R10147, EC 4.3.3.7). Catalysed by 4-hydroxy-tetrahydrodipicolinate synthase: LBYS11_05305.
Step 4: (2S,4S)-4-Hydroxy-2,3,4,5-tetrahydrodipicolinate => 2,3,4,5-Tetrahydrodipicolinate. 2,3,4,5-Tetrahydrodipicolinate + NAD+ + H2O <=> (2S,4S)-4-Hydroxy-2,3,4,5-tetrahydrodipicolinate + NADH + H+ (R04198, EC 1.17.1.8). Catalysed by 4-hydroxy-tetrahydrodipicolinate reductase: LBYS11_06980. Alternatively: 2,3,4,5-Tetrahydrodipicolinate + NADP+ + H2O <=> (2S,4S)-4-Hydroxy-2,3,4,5-tetrahydrodipicolinate + NADPH + H+ (R04199, EC 1.17.1.8). Catalysed by 4-hydroxy-tetrahydrodipicolinate reductase: LBYS11_06980.
Step 5: 2,3,4,5-Tetrahydrodipicolinate => LL-2,6-Diaminoheptanedioate. LL-2,6-Diaminoheptanedioate + 2-Oxoglutarate <=> 2,3,4,5-Tetrahydrodipicolinate + L-Glutamate + H2O (R07613, EC 2.6.1.83). Catalysed by LL-diaminopimelate aminotransferase: LBYS11_10980.
Step 6: LL-2,6-Diaminoheptanedioate <=> meso-2,6-Diaminoheptanedioate (R02735, EC 5.1.1.7). Catalysed by diaminopimelate epimerase: LBYS11_20335.
Step 7: meso-2,6-Diaminoheptanedioate => L-Lysine. meso-2,6-Diaminoheptanedioate <=> L-Lysine + CO2 (R00451, EC 4.1.1.20). Catalysed by diaminopimelate decarboxylase: lysA (LBYS11_00215), lysA (LBYS11_05955).

[Histidine biosynthesis, PRPP => histidine (module M00026, complete in this genome)]
Step 1: 5-Phospho-alpha-D-ribose 1-diphosphate => 1-(5-Phospho-D-ribosyl)-ATP. 1-(5-Phospho-D-ribosyl)-ATP + Diphosphate <=> ATP + 5-Phospho-alpha-D-ribose 1-diphosphate (R01071, EC 2.4.2.17). Catalysed by ATP phosphoribosyltransferase: LBYS11_18935; ATP phosphoribosyltransferase regulatory subunit: LBYS11_18940.
Step 2: 1-(5-Phospho-D-ribosyl)-ATP => Phosphoribosyl-AMP. 1-(5-Phospho-D-ribosyl)-ATP + H2O <=> Phosphoribosyl-AMP + Diphosphate (R04035, EC 3.6.1.31). Catalysed by phosphoribosyl-AMP cyclohydrolase / phosphoribosyl-ATP pyrophosphohydrolase: LBYS11_18910.
Step 3: Phosphoribosyl-AMP => 5-(5-Phospho-D-ribosylaminoformimino)-1-(5-phosphoribosyl)-imidazole-4-carboxamide. Phosphoribosyl-AMP + H2O <=> 5-(5-Phospho-D-ribosylaminoformimino)-1-(5-phosphoribosyl)-imidazole-4-carboxamide (R04037, EC 3.5.4.19). Catalysed by phosphoribosyl-AMP cyclohydrolase / phosphoribosyl-ATP pyrophosphohydrolase: LBYS11_18910.
Step 4: 5-(5-Phospho-D-ribosylaminoformimino)-1-(5-phosphoribosyl)-imidazole-4-carboxamide <=> N-(5'-Phospho-D-1'-ribulosylformimino)-5-amino-1-(5''-phospho-D-ribosyl)-4-imidazolecarboxamide (R04640, EC 5.3.1.16). Catalysed by phosphoribosylformimino-5-aminoimidazole carboxamide ribotide isomerase: hisA (LBYS11_15370).
Step 5: N-(5'-Phospho-D-1'-ribulosylformimino)-5-amino-1-(5''-phospho-D-ribosyl)-4-imidazolecarboxamide => D-erythro-1-(Imidazol-4-yl)glycerol 3-phosphate. N-(5'-Phospho-D-1'-ribulosylformimino)-5-amino-1-(5''-phospho-D-ribosyl)-4-imidazolecarboxamide + L-Glutamine <=> D-erythro-1-(Imidazol-4-yl)glycerol 3-phosphate + 1-(5'-Phosphoribosyl)-5-amino-4-imidazolecarboxamide + L-Glutamate (R04558, EC 4.3.2.10). Catalysed by imidazole glycerol-phosphate synthase subunit HisF: LBYS11_18915; imidazole glycerol-phosphate synthase subunit HisH: LBYS11_18920.
Step 6: D-erythro-1-(Imidazol-4-yl)glycerol 3-phosphate => 3-(Imidazol-4-yl)-2-oxopropyl phosphate. D-erythro-1-(Imidazol-4-yl)glycerol 3-phosphate <=> 3-(Imidazol-4-yl)-2-oxopropyl phosphate + H2O (R03457, EC 4.2.1.19). Catalysed by imidazoleglycerol-phosphate dehydratase: LBYS11_18925.
Step 7: 3-(Imidazol-4-yl)-2-oxopropyl phosphate => L-Histidinol phosphate. L-Histidinol phosphate + 2-Oxoglutarate <=> 3-(Imidazol-4-yl)-2-oxopropyl phosphate + L-Glutamate (R03243, EC 2.6.1.9). Catalysed by histidinol-phosphate aminotransferase: LBYS11_06915.
Step 8: L-Histidinol phosphate => L-Histidinol. L-Histidinol phosphate + H2O <=> L-Histidinol + Orthophosphate (R03013, EC 3.1.3.15). Catalysed by histidinol-phosphatase (PHP family): LBYS11_05520, LBYS11_17120.
Step 9: L-Histidinol => L-Histidinal. L-Histidinol + NAD+ <=> L-Histidinal + NADH + H+ (R03012, EC 1.1.1.23). Catalysed by histidinol dehydrogenase: hisD (LBYS11_18930).
Step 10: L-Histidinal => L-Histidine. L-Histidinal + H2O + NAD+ <=> L-Histidine + NADH + H+ (R01163, EC 1.1.1.23). Catalysed by histidinol dehydrogenase: hisD.

[Shikimate pathway, phosphoenolpyruvate + erythrose-4P => chorismate (module M00022, complete in this genome)]
Step 1: Phosphoenolpyruvate + D-Erythrose 4-phosphate => 2-Dehydro-3-deoxy-D-arabino-heptonate 7-phosphate. Phosphoenolpyruvate + D-Erythrose 4-phosphate + H2O <=> 2-Dehydro-3-deoxy-D-arabino-heptonate 7-phosphate + Orthophosphate (R01826, EC 2.5.1.54). Catalysed by 3-deoxy-7-phosphoheptulonate synthase / chorismate mutase: LBYS11_17220.
Step 2: 2-Dehydro-3-deoxy-D-arabino-heptonate 7-phosphate => 3-Dehydroquinate. 2-Dehydro-3-deoxy-D-arabino-heptonate 7-phosphate <=> 3-Dehydroquinate + Orthophosphate (R03083, EC 4.2.3.4). Catalysed by 3-dehydroquinate synthase: LBYS11_06905.
Step 3: 3-Dehydroquinate => 3-Dehydroshikimate. 3-Dehydroquinate <=> 3-Dehydroshikimate + H2O (R03084, EC 4.2.1.10). Catalysed by 3-dehydroquinate dehydratase II: aroQ (LBYS11_14300).
Step 4: 3-Dehydroshikimate => Shikimate. Shikimate + NADP+ <=> 3-Dehydroshikimate + NADPH + H+ (R02413, EC 1.1.1.25). Catalysed by shikimate dehydrogenase: aroE (LBYS11_15255).
Step 5: Shikimate => Shikimate 3-phosphate. ATP + Shikimate <=> ADP + Shikimate 3-phosphate (R02412, EC 2.7.1.71). Catalysed by shikimate kinase: LBYS11_14455.
Step 6: Shikimate 3-phosphate => 5-O-(1-Carboxyvinyl)-3-phosphoshikimate. Phosphoenolpyruvate + Shikimate 3-phosphate <=> Orthophosphate + 5-O-(1-Carboxyvinyl)-3-phosphoshikimate (R03460, EC 2.5.1.19). Catalysed by 3-phosphoshikimate 1-carboxyvinyltransferase: aroA (LBYS11_06925).
Step 7: 5-O-(1-Carboxyvinyl)-3-phosphoshikimate => Chorismate. 5-O-(1-Carboxyvinyl)-3-phosphoshikimate <=> Chorismate + Orthophosphate (R01714, EC 4.2.3.5). Catalysed by chorismate synthase: LBYS11_06900.

[Glycolysis, core module involving three-carbon compounds (module M00002, complete in this genome)]
Step 1: Glycerone phosphate <=> D-Glyceraldehyde 3-phosphate. D-Glyceraldehyde 3-phosphate <=> Glycerone phosphate (R01015, EC 5.3.1.1). Catalysed by triosephosphate isomerase (TIM): LBYS11_18795.
Step 2: D-Glyceraldehyde 3-phosphate <=> 3-Phospho-D-glyceroyl phosphate. D-Glyceraldehyde 3-phosphate + Orthophosphate + NAD+ <=> 3-Phospho-D-glyceroyl phosphate + NADH + H+ (R01061, EC 1.2.1.12, 1.2.1.59). Catalysed by glyceraldehyde 3-phosphate dehydrogenase (phosphorylating): gap (LBYS11_18805); glyceraldehyde-3-phosphate dehydrogenase (NAD(P)+) (phosphorylating): LBYS11_16900. Alternatively: D-Glyceraldehyde 3-phosphate + Orthophosphate + NADP+ <=> 3-Phospho-D-glyceroyl phosphate + NADPH + H+ (R01063, EC 1.2.1.59). Catalysed by glyceraldehyde-3-phosphate dehydrogenase (NAD(P)+) (phosphorylating): LBYS11_16900.
Step 3: 3-Phospho-D-glyceroyl phosphate <=> 3-Phospho-D-glycerate. ATP + 3-Phospho-D-glycerate <=> ADP + 3-Phospho-D-glyceroyl phosphate (R01512, EC 2.7.2.3). Catalysed by phosphoglycerate kinase: pgk (LBYS11_18800).
Step 4: 3-Phospho-D-glycerate <=> 2-Phospho-D-glycerate. 2-Phospho-D-glycerate <=> 3-Phospho-D-glycerate (R01518, EC 5.4.2.11, 5.4.2.12). Catalysed by 2,3-bisphosphoglycerate-dependent phosphoglycerate mutase: LBYS11_10255, LBYS11_21450; 2,3-bisphosphoglycerate-independent phosphoglycerate mutase: LBYS11_18790.
Step 5: 2-Phospho-D-glycerate <=> Phosphoenolpyruvate. 2-Phospho-D-glycerate <=> Phosphoenolpyruvate + H2O (R00658, EC 4.2.1.11). Catalysed by enolase 1/2/3: eno (LBYS11_18785).
Step 6: Phosphoenolpyruvate => Pyruvate. ATP + Pyruvate <=> ADP + Phosphoenolpyruvate (R00200, EC 2.7.1.40). Catalysed by pyruvate kinase: pyk (LBYS11_16990).

[Tryptophan biosynthesis, chorismate => tryptophan (module M00023, complete in this genome)]
Step 1: Chorismate => Anthranilate. Chorismate + Ammonia <=> Anthranilate + Pyruvate + H2O (R00985, EC 4.1.3.27). Catalysed by anthranilate synthase component I: LBYS11_14555, LBYS11_15585; anthranilate synthase component II: LBYS11_14550. Alternatively: Chorismate + L-Glutamine <=> Anthranilate + Pyruvate + L-Glutamate (R00986, EC 4.1.3.27). Catalysed by anthranilate synthase component I: LBYS11_14555, LBYS11_15585; anthranilate synthase component II: LBYS11_14550.
Step 2: Anthranilate => N-(5-Phospho-D-ribosyl)anthranilate. N-(5-Phospho-D-ribosyl)anthranilate + Diphosphate <=> Anthranilate + 5-Phospho-alpha-D-ribose 1-diphosphate (R01073, EC 2.4.2.18). Catalysed by anthranilate phosphoribosyltransferase: trpD (LBYS11_15580).
Step 3: N-(5-Phospho-D-ribosyl)anthranilate <=> 1-(2-Carboxyphenylamino)-1-deoxy-D-ribulose 5-phosphate (R03509, EC 5.3.1.24). Catalysed by phosphoribosylanthranilate isomerase: LBYS11_15570.
Step 4: 1-(2-Carboxyphenylamino)-1-deoxy-D-ribulose 5-phosphate => Indoleglycerol phosphate. 1-(2-Carboxyphenylamino)-1-deoxy-D-ribulose 5-phosphate <=> Indoleglycerol phosphate + CO2 + H2O (R03508, EC 4.1.1.48). Catalysed by indole-3-glycerol phosphate synthase: LBYS11_15575.
Step 5: Indoleglycerol phosphate => L-Tryptophan. L-Serine + Indoleglycerol phosphate <=> L-Tryptophan + D-Glyceraldehyde 3-phosphate + H2O (R02722, EC 4.2.1.20). Catalysed by tryptophan synthase alpha chain: LBYS11_15560; tryptophan synthase beta chain: trpB (LBYS11_02460), trpB (LBYS11_15565).

[Ornithine biosynthesis, glutamate => ornithine (module M00028, complete in this genome)]
Step 1: L-Glutamate => N-Acetyl-L-glutamate. Acetyl-CoA + L-Glutamate <=> CoA + N-Acetyl-L-glutamate (R00259, EC 2.3.1.1). Catalysed by glutamate N-acetyltransferase / amino-acid N-acetyltransferase: LBYS11_17185.
Step 2: N-Acetyl-L-glutamate => N-Acetyl-L-glutamate 5-phosphate. ATP + N-Acetyl-L-glutamate <=> ADP + N-Acetyl-L-glutamate 5-phosphate (R02649, EC 2.7.2.8). Catalysed by acetylglutamate kinase: argB (LBYS11_17180).
Step 3: N-Acetyl-L-glutamate 5-phosphate => N-Acetyl-L-glutamate 5-semialdehyde. N-Acetyl-L-glutamate 5-semialdehyde + Orthophosphate + NADP+ <=> N-Acetyl-L-glutamate 5-phosphate + NADPH + H+ (R03443, EC 1.2.1.38). Catalysed by N-acetyl-gamma-glutamyl-phosphate reductase: LBYS11_17190.
Step 4: N-Acetyl-L-glutamate 5-semialdehyde => N-Acetylornithine. N-Acetylornithine + 2-Oxoglutarate <=> N-Acetyl-L-glutamate 5-semialdehyde + L-Glutamate (R02283, EC 2.6.1.11). Catalysed by acetylornithine/N-succinyldiaminopimelate aminotransferase: LBYS11_17175.
Step 5: N-Acetylornithine => L-Ornithine. N-Acetylornithine + L-Glutamate <=> L-Ornithine + N-Acetyl-L-glutamate (R02282, EC 2.3.1.35). Catalysed by glutamate N-acetyltransferase / amino-acid N-acetyltransferase: LBYS11_17185.

[Pentose phosphate pathway, non-oxidative phase, fructose-6P => ribose-5P (module M00007, complete in this genome)]
Step 1: D-Fructose 6-phosphate + D-Glyceraldehyde 3-phosphate <=> D-Erythrose 4-phosphate + D-Xylulose 5-phosphate (R01067, EC 2.2.1.1). Catalysed by transketolase: tkt (LBYS11_05825).
Step 2: D-Erythrose 4-phosphate + D-Fructose 6-phosphate <=> Sedoheptulose 7-phosphate + D-Glyceraldehyde 3-phosphate. Sedoheptulose 7-phosphate + D-Glyceraldehyde 3-phosphate <=> D-Erythrose 4-phosphate + D-Fructose 6-phosphate (R08575, EC 2.2.1.2). Catalysed by transaldolase: fsa (LBYS11_02735).
Step 3: Sedoheptulose 7-phosphate + D-Glyceraldehyde 3-phosphate <=> D-Ribose 5-phosphate + D-Xylulose 5-phosphate (R01641, EC 2.2.1.1). Catalysed by transketolase: tkt.
Step 4: D-Xylulose 5-phosphate <=> D-Ribulose 5-phosphate. D-Ribulose 5-phosphate <=> D-Xylulose 5-phosphate (R01529, EC 5.1.3.1). Catalysed by ribulose-phosphate 3-epimerase: LBYS11_04735.
Step 5: D-Ribulose 5-phosphate <=> D-Ribose 5-phosphate. D-Ribose 5-phosphate <=> D-Ribulose 5-phosphate (R01056, EC 5.3.1.6). Catalysed by ribose 5-phosphate isomerase B: rpiB (LBYS11_02830).

[Serine biosynthesis, glycerate-3P => serine (module M00020, complete in this genome)]
Step 1: 3-Phospho-D-glycerate <=> 3-Phosphonooxypyruvate. 3-Phospho-D-glycerate + NAD+ <=> 3-Phosphonooxypyruvate + NADH + H+ (R01513, EC 1.1.1.95). Catalysed by D-3-phosphoglycerate dehydrogenase / 2-oxoglutarate reductase: LBYS11_19180.
Step 2: 3-Phosphonooxypyruvate <=> O-Phospho-L-serine. O-Phospho-L-serine + 2-Oxoglutarate <=> 3-Phosphonooxypyruvate + L-Glutamate (R04173, EC 2.6.1.52). Catalysed by phosphoserine aminotransferase: LBYS11_14725.
Step 3: O-Phospho-L-serine => L-Serine. O-Phospho-L-serine + H2O <=> L-Serine + Orthophosphate (R00582, EC 3.1.3.3). Catalysed by phosphoserine phosphatase: LBYS11_19195.

[Citrate cycle, first carbon oxidation, oxaloacetate => 2-oxoglutarate (module M00010, complete in this genome)]
Step 1: Oxaloacetate + Acetyl-CoA => Citrate. Citrate + CoA <=> Acetyl-CoA + H2O + Oxaloacetate (R00351, EC 2.3.3.1). Catalysed by citrate synthase: LBYS11_16975.
Step 2: Citrate => Isocitrate. Citrate <=> cis-Aconitate + H2O (R01325, EC 4.2.1.3). Catalysed by aconitate hydratase: acnA (LBYS11_12015). Then: Isocitrate <=> cis-Aconitate + H2O (R01900, EC 4.2.1.3). Catalysed by aconitate hydratase: acnA. Alternatively: Citrate <=> Isocitrate (R01324, EC 4.2.1.3). Catalysed by aconitate hydratase: acnA.
Step 3: Isocitrate => 2-Oxoglutarate. Isocitrate + NADP+ <=> Oxalosuccinate + NADPH + H+ (R01899, EC 1.1.1.42). Catalysed by isocitrate dehydrogenase: LBYS11_16970. Then: Oxalosuccinate <=> 2-Oxoglutarate + CO2 (R00268, EC 1.1.1.42). Catalysed by isocitrate dehydrogenase: LBYS11_16970. Alternatively: Isocitrate + NADP+ <=> 2-Oxoglutarate + CO2 + NADPH + H+ (R00267, EC 1.1.1.42). Catalysed by isocitrate dehydrogenase: LBYS11_16970.

[Proline biosynthesis, glutamate => proline (module M00015, complete in this genome)]
Step 1: L-Glutamate => L-Glutamyl 5-phosphate. ATP + L-Glutamate <=> ADP + L-Glutamyl 5-phosphate (R00239, EC 2.7.2.11). Catalysed by glutamate 5-kinase: LBYS11_08005.
Step 2: L-Glutamyl 5-phosphate => L-Glutamate 5-semialdehyde. L-Glutamate 5-semialdehyde + Orthophosphate + NADP+ <=> L-Glutamyl 5-phosphate + NADPH + H+ (R03313, EC 1.2.1.41). Catalysed by glutamate-5-semialdehyde dehydrogenase: LBYS11_08000.
Step 3: L-Glutamate 5-semialdehyde => (S)-1-Pyrroline-5-carboxylate. L-Glutamate 5-semialdehyde <=> (S)-1-Pyrroline-5-carboxylate + H2O (R03314). Non-enzymatic.
Step 4: (S)-1-Pyrroline-5-carboxylate => L-Proline. L-Proline + NADP+ <=> (S)-1-Pyrroline-5-carboxylate + NADPH + H+ (R01251, EC 1.5.1.2). Catalysed by pyrroline-5-carboxylate reductase: proC (LBYS11_13725).

[Arginine biosynthesis, ornithine => arginine (module M00844, complete in this genome)]
Step 1: Carbamoyl phosphate + L-Ornithine => L-Citrulline. Carbamoyl phosphate + L-Ornithine <=> Orthophosphate + L-Citrulline (R01398, EC 2.1.3.3). Catalysed by ornithine carbamoyltransferase: argF (LBYS11_16820).
Step 2: L-Citrulline + L-Aspartate => N-(L-Arginino)succinate. ATP + L-Citrulline + L-Aspartate <=> AMP + Diphosphate + N-(L-Arginino)succinate (R01954, EC 6.3.4.5). Catalysed by argininosuccinate synthase: LBYS11_13700.
Step 3: N-(L-Arginino)succinate => L-Arginine + Fumarate. N-(L-Arginino)succinate <=> Fumarate + L-Arginine (R01086, EC 4.3.2.1). Catalysed by argininosuccinate lyase: argH (LBYS11_11115), argH (LBYS11_13695).

[Cysteine biosynthesis, serine => cysteine (module M00021, complete in this genome)]
Step 1: L-Serine => O-Acetyl-L-serine. L-Serine + Acetyl-CoA <=> O-Acetyl-L-serine + CoA (R00586, EC 2.3.1.30). Catalysed by serine O-acetyltransferase: LBYS11_22345.
Step 2: O-Acetyl-L-serine + Hydrogen sulfide => L-Cysteine. O-Acetyl-L-serine + Hydrogen sulfide <=> L-Cysteine + Acetate (R00897, EC 2.5.1.47). Catalysed by cysteine synthase: cysK (LBYS11_00605).

[Lysine biosynthesis, succinyl-DAP pathway, aspartate => lysine (module M00016, partly present)]
Step 1: L-Aspartate => 4-Phospho-L-aspartate. Reaction R00480 (LBYS11_09275, LBYS11_16615), as in step 1 of module M00017.
Step 2: 4-Phospho-L-aspartate => L-Aspartate 4-semialdehyde. Reaction R02291 (LBYS11_05300), as in step 2 of module M00017.
Step 3: L-Aspartate 4-semialdehyde => (2S,4S)-4-Hydroxy-2,3,4,5-tetrahydrodipicolinate. Reaction R10147 (LBYS11_05305), as in step 3 of module M00527.
Step 4: (2S,4S)-4-Hydroxy-2,3,4,5-tetrahydrodipicolinate => 2,3,4,5-Tetrahydrodipicolinate. Reaction R04198 (LBYS11_06980), as in step 4 of module M00527. Alternatively: Reaction R04199 (LBYS11_06980), as in step 4 of module M00527.
Step 5: 2,3,4,5-Tetrahydrodipicolinate => N-Succinyl-2-L-amino-6-oxoheptanedioate. Reaction R04365. No gene is listed for this step.
Step 6: N-Succinyl-2-L-amino-6-oxoheptanedioate => N-Succinyl-LL-2,6-diaminoheptanedioate. N-Succinyl-LL-2,6-diaminoheptanedioate + 2-Oxoglutarate <=> N-Succinyl-2-L-amino-6-oxoheptanedioate + L-Glutamate (R04475, EC 2.6.1.17). Catalysed by acetylornithine/N-succinyldiaminopimelate aminotransferase: LBYS11_17175.
Step 7: N-Succinyl-LL-2,6-diaminoheptanedioate => LL-2,6-Diaminoheptanedioate. N-Succinyl-LL-2,6-diaminoheptanedioate + H2O <=> Succinate + LL-2,6-Diaminoheptanedioate (R02734, EC 3.5.1.18). Catalysed by succinyl-diaminopimelate desuccinylase: LBYS11_07910, LBYS11_17310, LBYS11_17505.
Step 8: LL-2,6-Diaminoheptanedioate => meso-2,6-Diaminoheptanedioate. Reaction R02735 (LBYS11_20335), as in step 6 of module M00527.
Step 9: meso-2,6-Diaminoheptanedioate => L-Lysine. Reaction R00451 (lysA), as in step 7 of module M00527.

[Valine/isoleucine biosynthesis, pyruvate => valine / 2-oxobutanoate => isoleucine (module M00019, partly present)]
Step 1: Pyruvate => (S)-2-Acetolactate. (S)-2-Acetolactate + CO2 <=> 2 Pyruvate (R00226, EC 2.2.1.6). Catalysed by acetolactate synthase I/II/III large subunit: ilvB (LBYS11_13590); acetolactate synthase I/III small subunit: LBYS11_13585.
Step 2: (S)-2-Acetolactate <=> 3-Hydroxy-3-methyl-2-oxobutanoic acid (R05071, EC 1.1.1.86). Catalysed by ketol-acid reductoisomerase: LBYS11_13580.
Step 3: 3-Hydroxy-3-methyl-2-oxobutanoic acid => (R)-2,3-Dihydroxy-3-methylbutanoate. (R)-2,3-Dihydroxy-3-methylbutanoate + NADP+ <=> 3-Hydroxy-3-methyl-2-oxobutanoic acid + NADPH + H+ (R04440, EC 1.1.1.86). Catalysed by ketol-acid reductoisomerase: LBYS11_13580.
  Alternative to steps 2-3: (S)-2-Acetolactate => (R)-2,3-Dihydroxy-3-methylbutanoate. (R)-2,3-Dihydroxy-3-methylbutanoate + NADP+ <=> (S)-2-Acetolactate + NADPH + H+ (R04439, EC 1.1.1.86). Catalysed by ketol-acid reductoisomerase: LBYS11_13580.
Step 4: (R)-2,3-Dihydroxy-3-methylbutanoate => 3-Methyl-2-oxobutanoic acid. (R)-2,3-Dihydroxy-3-methylbutanoate <=> 3-Methyl-2-oxobutanoic acid + H2O (R04441, EC 4.2.1.9). Catalysed by dihydroxy-acid dehydratase: ilvD (LBYS11_13595).
Step 5: 3-Methyl-2-oxobutanoic acid <=> L-Valine. Reaction R01214. No gene is listed for this step.
Step 6: New starting compound: 2-Oxobutanoate => (S)-2-Aceto-2-hydroxybutanoate. Pyruvate + 2-Oxobutanoate <=> (S)-2-Aceto-2-hydroxybutanoate + CO2 (R08648, EC 2.2.1.6). Catalysed by acetolactate synthase I/II/III large subunit: ilvB; acetolactate synthase I/III small subunit: LBYS11_13585.
Step 7: (S)-2-Aceto-2-hydroxybutanoate <=> (R)-3-Hydroxy-3-methyl-2-oxopentanoate (R05069, EC 1.1.1.86). Catalysed by ketol-acid reductoisomerase: LBYS11_13580.
Step 8: (R)-3-Hydroxy-3-methyl-2-oxopentanoate => (R)-2,3-Dihydroxy-3-methylpentanoate. (R)-2,3-Dihydroxy-3-methylpentanoate + NADP+ <=> (R)-3-Hydroxy-3-methyl-2-oxopentanoate + NADPH + H+ (R05068, EC 1.1.1.86). Catalysed by ketol-acid reductoisomerase: LBYS11_13580.
Step 9: (R)-2,3-Dihydroxy-3-methylpentanoate => (S)-3-Methyl-2-oxopentanoic acid. (R)-2,3-Dihydroxy-3-methylpentanoate <=> (S)-3-Methyl-2-oxopentanoic acid + H2O (R05070, EC 4.2.1.9). Catalysed by dihydroxy-acid dehydratase: ilvD.
Step 10: (S)-3-Methyl-2-oxopentanoic acid <=> L-Isoleucine. Reaction R02199. No gene is listed for this step.

[Cysteine biosynthesis, methionine => cysteine (module M00609, partly present)]
Step 1: L-Methionine => S-Adenosyl-L-methionine. Orthophosphate + Diphosphate + S-Adenosyl-L-methionine <=> ATP + L-Methionine + H2O (R00177, EC 2.5.1.6). Catalysed by S-adenosylmethionine synthetase: LBYS11_17475.
Step 2: S-Adenosyl-L-methionine <=> S-Adenosyl-L-homocysteine (R10404, EC 2.1.1.-). Catalysed by putative AdoMet-dependent methyltransferase: LBYS11_10175.
Step 3: S-Adenosyl-L-homocysteine => S-Ribosyl-L-homocysteine. S-Adenosyl-L-homocysteine + H2O <=> S-Ribosyl-L-homocysteine + Adenine (R00194, EC 3.2.2.9). Catalysed by adenosylhomocysteine nucleosidase: LBYS11_15290.
Step 4: S-Ribosyl-L-homocysteine => L-Homocysteine. S-Ribosyl-L-homocysteine <=> (S)-4,5-Dihydroxypentane-2,3-dione + L-Homocysteine (R01291, EC 4.4.1.21). Catalysed by S-ribosylhomocysteine lyase: LBYS11_05870.
Step 5: L-Homocysteine => L-Cystathionine. Reaction R10305. No gene is listed for this step.
Step 6: L-Cystathionine => L-Cysteine. Reaction R01001. No gene is listed for this step.

[Phenylalanine biosynthesis, chorismate => phenylpyruvate => phenylalanine (module M00024, partly present)]
Step 1: Chorismate <=> Prephenate (R01715, EC 5.4.99.5). Catalysed by chorismate mutase: aroH (LBYS11_06910); chorismate mutase: LBYS11_15670; 3-deoxy-7-phosphoheptulonate synthase / chorismate mutase: LBYS11_17220.
Step 2: Prephenate => Phenylpyruvate. Prephenate <=> Phenylpyruvate + H2O + CO2 (R01373, EC 4.2.1.51). Catalysed by prephenate dehydratase: LBYS11_15665.
Step 3: Phenylpyruvate => L-Phenylalanine. L-Phenylalanine + 2-Oxoglutarate <=> Phenylpyruvate + L-Glutamate (R00694, EC 2.6.1.1, 2.6.1.9). Catalysed by aspartate aminotransferase: LBYS11_07375; histidinol-phosphate aminotransferase: LBYS11_06915.

[Tyrosine biosynthesis, chorismate => HPP => tyrosine (module M00025, partly present)]
Step 1: Chorismate => Prephenate. Reaction R01715 (aroH, LBYS11_15670, LBYS11_17220), as in step 1 of module M00024.
Step 2: Prephenate => 3-(4-Hydroxyphenyl)pyruvate. Prephenate + NAD+ <=> 3-(4-Hydroxyphenyl)pyruvate + CO2 + NADH + H+ (R01728, EC 1.3.1.12). Catalysed by prephenate dehydrogenase: LBYS11_06920.
Step 3: 3-(4-Hydroxyphenyl)pyruvate => L-Tyrosine. L-Tyrosine + 2-Oxoglutarate <=> 3-(4-Hydroxyphenyl)pyruvate + L-Glutamate (R00734, EC 2.6.1.1, 2.6.1.9). Catalysed by aspartate aminotransferase: LBYS11_07375; histidinol-phosphate aminotransferase: LBYS11_06915.

[Isoleucine biosynthesis, pyruvate => 2-oxobutanoate (module M00535, partly present)]
Step 1: Pyruvate => (R)-2-Methylmalate. Reaction R07399. No gene is listed for this step.
Step 2: (R)-2-Methylmalate => 2-Methylmaleate. (R)-2-Methylmalate <=> 2-Methylmaleate + H2O (R03896, EC 4.2.1.35). Catalysed by 3-isopropylmalate/(R)-2-methylmalate dehydratase large subunit: leuC (LBYS11_13565); 3-isopropylmalate/(R)-2-methylmalate dehydratase small subunit: leuD (LBYS11_13560).
Step 3: 2-Methylmaleate => D-erythro-3-Methylmalate. 2-Methylmaleate + H2O <=> D-erythro-3-Methylmalate (R03898, EC 4.2.1.35). Catalysed by 3-isopropylmalate/(R)-2-methylmalate dehydratase large subunit: leuC; 3-isopropylmalate/(R)-2-methylmalate dehydratase small subunit: leuD.
Step 4: D-erythro-3-Methylmalate => 2-Oxobutanoate. 2-Oxobutanoate + CO2 + NADH + H+ <=> D-erythro-3-Methylmalate + NAD+ (R00994, EC 1.1.1.85). Catalysed by 3-isopropylmalate dehydrogenase: leuB (LBYS11_13570).

[Formaldehyde assimilation, ribulose monophosphate pathway (module M00345, partly present)]
Step 1: D-Ribulose 5-phosphate + Formaldehyde <=> D-arabino-Hex-3-ulose 6-phosphate. Reaction R05338. No gene is listed for this step.
Step 2: D-arabino-Hex-3-ulose 6-phosphate <=> D-Fructose 6-phosphate. Reaction R05339. No gene is listed for this step.
Step 3: D-Fructose 6-phosphate <=> D-Fructose 1,6-bisphosphate. ATP + D-Fructose 6-phosphate <=> ADP + D-Fructose 1,6-bisphosphate (R00756, EC 2.7.1.11). Catalysed by 6-phosphofructokinase 1: pfkA (LBYS11_16995).
Step 4: D-Fructose 1,6-bisphosphate <=> D-Glyceraldehyde 3-phosphate. D-Fructose 1,6-bisphosphate <=> Glycerone phosphate + D-Glyceraldehyde 3-phosphate (R01068, EC 4.1.2.13). Catalysed by fructose-bisphosphate aldolase, class II: fba (LBYS11_02730).

[Further reactions]
  L-2-Amino-6-oxoheptanedioate => meso-2,6-Diaminoheptanedioate. meso-2,6-Diaminoheptanedioate + NADP+ + H2O <=> L-2-Amino-6-oxoheptanedioate + Ammonia + NADPH + H+ (R02755, EC 1.4.1.16). Catalysed by diaminopimelate dehydrogenase: LBYS11_11950.
  L-Threonine => 2-Oxobutanoate. L-Threonine <=> 2-Oxobutanoate + Ammonia (R00996, EC 4.3.1.19). Catalysed by threonine dehydratase: LBYS11_02490.
  L-Arginine => L-Ornithine + Urea. L-Arginine + H2O <=> L-Ornithine + Urea (R00551, EC 3.5.3.1). Catalysed by arginase: rocF (LBYS11_06495), rocF (LBYS11_21935).
  O-Phospho-L-homoserine => L-Threonine. O-Phospho-L-homoserine + H2O <=> L-Threonine + Orthophosphate (R01466, EC 4.2.3.1). Catalysed by threonine synthase: LBYS11_20855.
  L-Arogenate => L-Phenylalanine. L-Arogenate <=> L-Phenylalanine + H2O + CO2 (R00691, EC 4.2.1.51). Catalysed by prephenate dehydratase: LBYS11_15665.
  D-Ribose 5-phosphate => 5-Phospho-alpha-D-ribose 1-diphosphate. ATP + D-Ribose 5-phosphate <=> AMP + 5-Phospho-alpha-D-ribose 1-diphosphate (R01049, EC 2.7.6.1). Catalysed by ribose-phosphate pyrophosphokinase: LBYS11_00480.
  Pyruvate => Oxaloacetate. ATP + Pyruvate + HCO3- <=> ADP + Orthophosphate + Oxaloacetate (R00344, EC 6.4.1.1). Catalysed by pyruvate carboxylase: pyc (LBYS11_04240).
  3-Methyl-2-oxobutanoic acid => alpha-Isopropylmalate. alpha-Isopropylmalate + CoA <=> Acetyl-CoA + 3-Methyl-2-oxobutanoic acid + H2O (R01213, EC 2.3.3.13). Catalysed by 2-isopropylmalate synthase: LBYS11_13575, LBYS11_21210.
  alpha-Isopropylmalate => (2R,3S)-3-Isopropylmalate. (2R,3S)-3-Isopropylmalate <=> alpha-Isopropylmalate (R10170, EC 4.2.1.33). Catalysed by 3-isopropylmalate/(R)-2-methylmalate dehydratase large subunit: leuC; 3-isopropylmalate/(R)-2-methylmalate dehydratase small subunit: leuD.
  (2R,3S)-3-Isopropylmalate => 4-Methyl-2-oxopentanoate. (2R,3S)-3-Isopropylmalate + NAD+ <=> 4-Methyl-2-oxopentanoate + CO2 + NADH + H+ (R10052, EC 1.1.1.85). Catalysed by 3-isopropylmalate dehydrogenase: leuB.
  L-Aspartate <=> Oxaloacetate. L-Aspartate + 2-Oxoglutarate <=> Oxaloacetate + L-Glutamate (R00355, EC 2.6.1.1). Catalysed by aspartate aminotransferase: LBYS11_07375.
  L-Aspartate => L-Asparagine. ATP + L-Aspartate + L-Glutamine + H2O <=> AMP + Diphosphate + L-Asparagine + L-Glutamate (R00578, EC 6.3.5.4). Catalysed by asparagine synthase (glutamine-hydrolysing): asnB (LBYS11_00100), asnB (LBYS11_17340).
  L-Glutamate => L-Glutamine. ATP + L-Glutamate + Ammonia <=> ADP + Orthophosphate + L-Glutamine (R00253, EC 6.3.1.2). Catalysed by glutamine synthetase: glnA (LBYS11_05630), glnA (LBYS11_06065).
  L-Threonine <=> Glycine. L-Threonine <=> Glycine + Acetaldehyde (R00751, EC 4.1.2.48). Catalysed by threonine aldolase: LBYS11_09635.
  Glycine <=> L-Serine. 5,10-Methylenetetrahydrofolate + Glycine + H2O <=> Tetrahydrofolate + L-Serine (R00945, EC 2.1.2.1). Catalysed by glycine hydroxymethyltransferase: LBYS11_02840.
  L-Serine => Pyruvate. L-Serine <=> Pyruvate + Ammonia (R00220, EC 4.3.1.17, 4.3.1.19). Catalysed by L-serine dehydratase: sdaAB (LBYS11_04795), sdaAA (LBYS11_04800); threonine dehydratase: LBYS11_02490.
  (S)-1-Pyrroline-5-carboxylate => L-Proline. L-Proline + NAD+ <=> (S)-1-Pyrroline-5-carboxylate + NADH + H+ (R01248, EC 1.5.1.2). Catalysed by pyrroline-5-carboxylate reductase: proC.
  O-Phospho-L-serine => L-Cysteine. O-Phospho-L-serine + Hydrogen sulfide <=> L-Cysteine + Orthophosphate (R07274, EC 2.5.1.47). Catalysed by cysteine synthase: cysK.
  L-Histidinol => L-Histidine. L-Histidinol + 2 NAD+ + H2O <=> L-Histidine + 2 NADH + 2 H+ (R01158, EC 1.1.1.23). Catalysed by histidinol dehydrogenase: hisD.

[Modules complete in this genome]
  Lysine biosynthesis, DAP dehydrogenase pathway, aspartate => lysine (M00526)
  Lysine biosynthesis, DAP aminotransferase pathway, aspartate => lysine (M00527)
  Serine biosynthesis, glycerate-3P => serine (M00020)
  Cysteine biosynthesis, serine => cysteine (M00021)
  Shikimate pathway, phosphoenolpyruvate + erythrose-4P => chorismate (M00022)
  Tryptophan biosynthesis, chorismate => tryptophan (M00023)
  Histidine biosynthesis, PRPP => histidine (M00026)
  Ornithine biosynthesis, glutamate => ornithine (M00028)
  Citrate cycle, first carbon oxidation, oxaloacetate => 2-oxoglutarate (M00010)
  Glycolysis, core module involving three-carbon compounds (M00002)
  PRPP biosynthesis, ribose-5P => PRPP (M00005)
  Pentose phosphate pathway, non-oxidative phase, fructose-6P => ribose-5P (M00007)
  Proline biosynthesis, glutamate => proline (M00015)
  Methionine biosynthesis, aspartate => homoserine => methionine (M00017)
  Threonine biosynthesis, aspartate => homoserine => threonine (M00018)
  Leucine biosynthesis, 2-oxoisovalerate => 2-oxoisocaproate (M00432)
  Arginine biosynthesis, ornithine => arginine (M00844)
